359786.13 (emmamglass/PATHGENN): Peptidoglycan biosynthesis
Organism: Staphylococcus aureus subsp. aureus JH9
9 reactions and 10 genes.
The model file names no subsystems; reactions are grouped by the subsystem or pathway that their identifiers have in BiGG, VMH, KEGG or MetaCyc, so a group may be only a fragment of its pathway.
Identifiers like sau:SA1250 are KEGG genes, often of other species, which seem to stand in for this genome's matching genes.

1. Undecaprenyl-diphosphate phosphohydrolase, EC 3.6.1.27
   Bactoprenyl diphosphate + H2O -> Phosphate + 2 H+ + Undecaprenylphosphate  (cytosol)
   Genes: sau:SA1250 or marr:BKP56_04520 or sau:SA0638

2. Udpmurac(Oyl-L-Ala-D-Gamma-Glu-L-Lys-D-Ala-D-Ala):Undecaprenyl-Phosphate Phospho-N-Acetylmuramoyl-Pentapeptide-Transferase, EC 2.7.8.13
   UDPMurAc(oyl-L-Ala-D-gamma-Glu-L-Lys-D-Ala-D-Ala) + Undecaprenylphosphate <-> MurAc(oyl-L-Ala-D-gamma-Glu-L-Lys-D-Ala-D-Ala)-diphospho- undecaprenol + UMP  (cytosol)
   Genes: sau:SA1025

3. Udp-N-Acetylmuramoyl-L-Alanyl-Gamma-D-Glutamyl-Meso-2,6-Diaminopimeloyl-D-Alanyl-D-Alanine:Undecaprenyl-Phosphate Phospho-N-Acetylmuramoyl-Pentapeptide-Transferase, EC 2.7.8.13
   UDP-N-acetylmuramoyl-L-alanyl-D-glutamyl-6-carboxy-L-lysyl-D-alanyl- D-alanine + Undecaprenylphosphate <-> Undecaprenyl-diphospho-N-acetylmuramoyl-L-alanyl-D-glutamyl-meso-2-6-diaminopimeloyl-D-alanyl-D-alanine + UMP  (cytosol)
   Genes: sau:SA1025

4. Udp-N-Acetyl-D-Glucosamine:Undecaprenyl-Diphospho-N-Acetylmuramoyl-L-Alanyl-Gamma-D-Glutamyl-Meso-2,6-Diaminopimeloyl-D-Alanyl-D-Alanine 4-Beta-N-Acetylglucosaminlytransferase, EC 2.4.1.227
   Undecaprenyl-diphospho-N-acetylmuramoyl-L-alanyl-D-glutamyl-meso-2-6-diaminopimeloyl-D-alanyl-D-alanine + UDP-N-acetylglucosamine <-> Undecaprenyl-diphospho-N-acetylmuramoyl--N-acetylglucosamine-L-ala-D-glu-meso-2-6-diaminopimeloyl-D-ala-D-ala + UDP  (cytosol)
   Genes: sau:SA1251

5. Udp-N-Acetyl-D-Glucosamine:N-Acetyl-Alpha-D-Muramyl(Oyl-L-Ala-Gamma-D-Glu-L-Lys-D-Ala-D-Ala)-Diphosphoundecaprenol 4-Beta-N-Acetylglucosaminlytransferase, EC 2.4.1.227
   UDP-N-acetylglucosamine + MurAc(oyl-L-Ala-D-gamma-Glu-L-Lys-D-Ala-D-Ala)-diphospho- undecaprenol <-> Undecaprenyl-diphospho-N-acetylmuramoyl-(N-acetylglucosamine)-L-alanyl-gamma-D-glutamyl-L-lysyl-D-alanyl-D-alanine + UDP  (cytosol)
   Genes: sau:SA1251

6. Udp-N-Acetylmuramoyl-L-Alanyl-D-Glutamate:L-Lysine Gamma-Ligase (Adp-Forming), EC 6.3.2.7
   UDP-N-acetylmuramoyl-L-alanyl-D-glutamate + ATP + L-Lysine -> UDP-N-acetylmuramoyl-L-alanyl-D-glutamyl-L-lysine + ADP + Phosphate + H+  (cytosol)
   Genes: sau:SA0876

7. Udp-N-Acetylmuramoyl-L-Alanyl-D-Glutamyl-L-Lysine:Alanyl-D-Alanine Ligase (Adp-Forming), EC 6.3.2.10
   UDP-N-acetylmuramoyl-L-alanyl-D-glutamyl-L-lysine + ATP + Ala-Ala <-> UDP-N-acetylmuramoyl-L-alanyl-D-glutamyl-L-lysyl-D-alanyl-D-alanine + ADP + Phosphate + H+  (cytosol)
   Genes: sau:SA1886 or hmo:HM1_1592 or halk:CUU95_12670 or slac:SKTS_14590

8. UDP-N-acetylmuramoyl-L-alanyl-D-glutamate:L-lysine ligase, EC 6.3.2.7
   ATP + L-Lysine + UDP-N-acetylmuramoyl-L-alanyl-D-glutamate -> UDP-N-acetylmuramoyl-L-alanyl-gamma-D-glutamyl-L-lysine + ADP + Phosphate + H+  (cytosol)

9. UDP-N-acetylmuramoyl-L-alanyl-D-glutamyl-L-lysine:alanyl-D-alanine, EC 6.3.2.10
   ATP + Ala-Ala + UDP-N-acetylmuramoyl-L-alanyl-gamma-D-glutamyl-L-lysine -> UDPMurAc(oyl-L-Ala-D-gamma-Glu-L-Lys-D-Ala-D-Ala) + ADP + Phosphate + H+  (cytosol)